mevalonate pathway I in an organism or community that the file does not name
Subsystem of iCV785 (rpazuki/Organisms-Of-Interest), a genome-scale metabolic model of an organism or community that the file does not name. It holds 5 reactions and 6 genes.

1. HYDROXYMETHYLGLUTARYL-COA-SYNTHASE-RXN (HYDROXYMETHYLGLUTARYL_COA_SYNTHASE_RXN_L2R), EC 2.3.3.10
   acetoacetyl-CoA + acetyl-CoA + H2O → (S)-3-hydroxy-3-methylglutaryl-CoA + coenzyme A + H+  (cytosol)
   Genes: Rhimi1_1_295994

2. 1.1.1.34-RXN (_1_1_1_34_RXN_R2L)
   (S)-3-hydroxy-3-methylglutaryl-CoA + 2 NADPH + 2 H+ → coenzyme A + (R)-mevalonate + 2 NADP+  (cytosol)
   Genes: Rhimi1_1_208319 and Rhimi1_1_250120

3. MEVALONATE-KINASE-RXN (MEVALONATE_KINASE_RXN_L2R), EC 2.7.1.36
   ATP + (R)-mevalonate → ADP + mevalonate-5-phosphate + H+  (cytosol)
   Genes: Rhimi1_1_207727

4. PHOSPHOMEVALONATE-KINASE-RXN (PHOSPHOMEVALONATE_KINASE_RXN_L2R), EC 2.7.4.2
   ATP + mevalonate-5-phosphate → ADP + mevalonate-diphosphate  (cytosol)
   Genes: Rhimi1_1_241744

5. DIPHOSPHOMEVALONTE-DECARBOXYLASE-RXN (DIPHOSPHOMEVALONTE_DECARBOXYLASE_RXN_L2R), EC 4.1.1.33
   ATP + mevalonate-diphosphate → ADP + CO2 + isopentenyl diphosphate + phosphate  (cytosol)
   Genes: Rhimi1_1_206826